Sulfur metabolism in Streptococcus oralis (strain Uo5)
Subsystem of Path2Models BMID000000140994, a genome-scale metabolic model of Streptococcus oralis (strain Uo5). It holds 5 reactions and 7 genes.
The model assigns no subsystems; reactions are grouped by the KEGG pathway of their KEGG reaction, so a group may be only a fragment of its pathway. Arrows are two-way because the pipeline did not curate directions.

reaction | equation | compartment | EC | gene rule | PMID
MNXR30965_i: O3-acetyl-L-serine:hydrogen-sulfide 2-amino-2-carboxyethyltransferase | acetate + L-cysteine zwitterion <=> O-acetyl-L-serine zwitterion + hydrogen sulfide | intracellular | 2.5.1.47, 2.5.1.49, 2.5.1.65, 4.2.99.8 | SOR_1953 or MetaCyc_GH8G_1953_MONOMER | -
MNXR4808_i: acetyl-CoA:L-serine O-acetyltransferase | CoA + O-acetyl-L-serine zwitterion <=> acetyl-CoA(4-) + L-serine | intracellular | 2.3.1.30 | SOR_1521 or MetaCyc_GH8G_1521_MONOMER | -
MNXR32404_i: O4-succinyl-L-homoserine:hydrogen sulfide S-(3-amino-3-carboxypropyl)transferase | O-succinyl-L-homoserinate(1-) + hydrogen sulfide <=> homocysteine zwitterion + succinate(2-) | intracellular | 2.5.1.-, 2.5.1.48, 4.2.99.9 | SOR_0662 | -
MNXR3051_i: Succinyl-CoA:L-homoserine O-succinyltransferase | CoA + O-succinyl-L-homoserinate(1-) <=> L-homoserine zwitterion + succinyl-CoA(5-) | intracellular | 2.3.1.46 | SOR_1460 | -
MNXR1326_i: thiosulfate:cyanide sulfurtranserase | H(+) + hydrogen cyanide + trioxidosulfanidosulfate(1-) <=> H(+) + isothiocyanic acid + HSO(3)(-) | intracellular | 2.8.1.1 | MetaCyc_GH8G_72_MONOMER | -

Genes: SOR_0662, SOR_1953, MetaCyc_GH8G_1953_MONOMER, SOR_1521, MetaCyc_GH8G_1521_MONOMER, SOR_1460, MetaCyc_GH8G_72_MONOMER